Cardiolipin Biosynthesis CL(i-12:0/i-21:0/a-17:0/a-25:0) (SMP0054030, PW054938)

Organism: Homo sapiens
Category: Disease

Summary
Cardiolipin (CL) is an important component of the inner mitochondrial membrane where it constitutes about 20% of the total lipid composition. It is essential for the optimal function of numerous enzymes that are involved in mitochondrial energy metabolism. (Wikipedia) Cardiolipin biosynthesis occurs mainly in the mitochondria, but there also exists an alternative synthesis route for CDP-diacylglycerol that takes place in the endoplasmic reticulum. This second route may supplement this pathway. All membrane-localized enzymes are coloured dark green in the image. First, dihydroxyacetone phosphate (or glycerone phosphate) from glycolysis is used by the cytosolic enzyme glycerol-3-phosphate dehydrogenase [NAD(+)] to synthesize sn-glycerol 3-phosphate. Second, the mitochondrial outer membrane enzyme glycerol-3-phosphate acyltransferase esterifies an acyl-group to the sn-1 position of sn-glycerol 3-phosphate to form 1-acyl-sn-glycerol 3-phosphate (lysophosphatidic acid or LPA). Third, the enzyme 1-acyl-sn-glycerol-3-phosphate acyltransferase converts LPA into phosphatidic acid (PA or 1,2-diacyl-sn-glycerol 3-phosphate) by esterifying an acyl-group to the sn-2 position of the glycerol backbone. PA is then transferred to the inner mitochondrial membrane to continue cardiolipin synthesis. Fourth, magnesium-dependent phosphatidate cytidylyltransferase catalyzes the conversion of PA into CDP-diacylglycerol. Fifth, CDP-diacylglycerol--glycerol-3-phosphate 3-phosphatidyltransferase synthesizes phosphatidylglycerophosphate (PGP). Sixth, phosphatidylglycerophosphatase and protein-tyrosine phosphatase dephosphorylates PGP to form phosphatidylglycerol (PG). Last, cardiolipin synthase catalyzes the synthesis of cardiolipin by transferring a phosphatidyl group from a second CDP-diacylglycerol to PG. It requires a divalent metal cation cofactor. Newly synthesized cardiolipins undergo remodeling, a process carried out by the enzyme tafazzin. A mutated tafazzin gene disrupts this post-synthetic remodeling and causes Barth syndrome (BTHS), an X-linked human disease (PMID: 16973164). BTHS patients seem to lack acyl specificity and consequently, many potential cardiolipin species can exist (PMID: 16226238).

Proteins
Phosphatidate cytidylyltransferase 2 (CDS2, O95674); Cardiolipin synthase (CRLS1, Q9UJA2); CDP-diacylglycerol--glycerol-3-phosphate 3-phosphatidyltransferase, mitochondrial (PGS1, Q32NB8); Glycerol-3-phosphate acyltransferase 1, mitochondrial (GPAM, Q9HCL2); Glycerol-3-phosphate dehydrogenase [NAD(+)], cytoplasmic (GPD1, P21695); Phosphatidylglycerophosphatase and protein-tyrosine phosphatase 1 (PTPMT1, Q8WUK0); 1-acyl-sn-glycerol-3-phosphate acyltransferase epsilon (AGPAT5, Q9NUQ2)

Metabolites
CDP-DG(a-17:0/a-25:0); CDP-DG(i-12:0/i-21:0); CL(i-12:0/i-21:0/a-17:0/a-25:0); Coenzyme A; Cytidine monophosphate; Cytidine triphosphate; Dihydroxyacetone phosphate; Glycerol 3-phosphate; Hydrogen Ion; Isododecanoyl-CoA; Isoheneicosanoyl-CoA; LPA(i-12:0/0:0); NAD; NADH; PA(i-12:0/i-21:0); PG(i-12:0/i-21:0); PGP(i-12:0/i-21:0); Phosphate; Pyrophosphate; Water

Reactions
1. NADH + Dihydroxyacetone phosphate + Hydrogen Ion => NAD + Glycerol 3-phosphate; catalyst: Glycerol-3-phosphate dehydrogenase [NAD(+)], cytoplasmic (GPD1)
2. Isododecanoyl-CoA + Glycerol 3-phosphate => Coenzyme A + LPA(i-12:0/0:0); catalyst: Glycerol-3-phosphate acyltransferase 1, mitochondrial (GPAM)
3. LPA(i-12:0/0:0) + Isoheneicosanoyl-CoA => Coenzyme A + PA(i-12:0/i-21:0); catalyst: 1-acyl-sn-glycerol-3-phosphate acyltransferase epsilon (AGPAT5)
4. Cytidine triphosphate + PA(i-12:0/i-21:0) => CDP-DG(i-12:0/i-21:0) + Pyrophosphate; catalyst: Phosphatidate cytidylyltransferase 2 (CDS2); EC 2.7.7.41
5. CDP-DG(i-12:0/i-21:0) + Glycerol 3-phosphate => Cytidine monophosphate + PGP(i-12:0/i-21:0); catalyst: CDP-diacylglycerol--glycerol-3-phosphate 3-phosphatidyltransferase, mitochondrial (PGS1); EC 2.7.8.5
6. Water + PGP(i-12:0/i-21:0) => Phosphate + PG(i-12:0/i-21:0); catalyst: Phosphatidylglycerophosphatase and protein-tyrosine phosphatase 1 (PTPMT1)
7. CDP-DG(a-17:0/a-25:0) + PG(i-12:0/i-21:0) => Cytidine monophosphate + CL(i-12:0/i-21:0/a-17:0/a-25:0); catalyst: Cardiolipin synthase (CRLS1)

Linked pathways
Glycolysis via Dihydroxyacetone phosphate

References
PMID 16678169, PMID 21173190, PMID 22409430, PMID 18238778, PMID 16460752, PMID 24549054, PMID 7772607, PMID 14702039, PMID 17974005